Arginine and proline metabolism in an organism or community that the file does not name
Subsystem of iAB_RBC_283 (z-haiman/iRBC_GEM), a genome-scale metabolic model of an organism or community that the file does not name. It holds 7 reactions and 5 genes.
The model file names no subsystems; reactions are grouped by the subsystem or pathway that their identifiers have in BiGG, VMH, KEGG or MetaCyc, so a group may be only a fragment of its pathway.

reaction | equation | compartment | EC | gene rule | PMID
2-keto-4-methylthiobutyrate transamination | 2-keto-4-methylthiobutyrate + L-Glutamate -> 2-Oxoglutarate + L-Methionine | cytosol | 2.6.1.57, 2.6.1.5 | TAT | -
Adenosylmethionine decarboxylase | S-Adenosyl-L-methionine + H+ -> S-Adenosylmethioninamine + CO2 | cytosol | 4.1.1.50 | AMD1 | -
Spermidine synthase | S-Adenosylmethioninamine + Putrescine -> 5-Methylthioadenosine + H+ + Spermidine | cytosol | 2.5.1.16 | SRM | -
5  methylthioadenosine phosphorylase | 5-Methylthioadenosine + Phosphate -> 5-Methylthio-5-deoxy-D-ribose 1-phosphate + Adenine | cytosol | 2.4.2.28 | MTAP | -
5-methylthioribose-1-phosphate isomerase | 5-Methylthio-5-deoxy-D-ribose 1-phosphate <-> 5-Methylthio-5-deoxy-D-ribulose 1-phosphate | cytosol | 5.3.1.23 | - | -
5-Methylthio-5-deoxy-D-ribulose 1-phosphate dehydratase | 5-Methylthio-5-deoxy-D-ribulose 1-phosphate -> 2,3-diketo-5-methylthio-1-phosphopentane + H2O | cytosol | 4.2.1.109 | - | -
Ornithine Decarboxylase | H+ + Ornithine -> CO2 + Putrescine | cytosol | 4.1.1.17 | ODC1 | -